Membrane bioenergetics in Lactiplantibacillus plantarum WCFS1
Subsystem of MD3_refined (SystemsBioinformatics/pub-data), a genome-scale metabolic model of Lactiplantibacillus plantarum WCFS1. It holds 4 reactions and 6 genes.

1. Flavin reductase (FLVR_1), EC 1.5.1.30, 1.5.1.41
   H+ + NADPH + Riboflavin => NADP+ + Reduced riboflavin  (cytosol)
   Genes: lp_0829
   KEGG R05707; MetaNetX MNXR99601

2. Nitrate reductase (NTR3B)
   2 H+ [cytosol] + Menaquinol 7 [cytosol] + Nitrate [cytosol] => H2O [cytosol] + 2 H+ [extracellular space] + Menaquinone 7 [cytosol] + Nitrite [cytosol]
   Genes: lp_1498 and lp_1499 and lp_1497
   MetaNetX MNXR102059

3. ATP synthase (four protons for one ATP) (ATPS4r), EC 3.6.3.14
   ADP [cytosol] + 4 H+ [extracellular space] + Phosphate [cytosol] <=> ATP [cytosol] + H2O [cytosol] + 3 H+ [cytosol]
   Genes: lp_2369 and lp_2370
   MetaNetX MNXR96136

4. FMN reductase  NADPH dependent (FMNRy)
   FMN + H+ + NADPH => Flavin mononucleotide reduced + NADP+  (cytosol)
   Genes: lp_0829
   MetaNetX MNXR99608

Genes: lp_0829, lp_1498, lp_1499, lp_1497, lp_2369, lp_2370